Streptomycin biosynthesis in Rickettsia prowazekii str. Dachau
Subsystem of Path2Models BMID000000140536, a genome-scale metabolic model of Rickettsia prowazekii str. Dachau. It holds 2 reactions and 2 genes.
The model assigns no subsystems; reactions are grouped by the KEGG pathway of their KEGG reaction, so a group may be only a fragment of its pathway. Arrows are two-way because the pipeline did not curate directions.

1. 1D-myo-Inositol 3-phosphate phosphohydrolase, EC 3.1.3.25
   H2O + 1D-myo-inositol 3-phosphate(2-) <-> myo-inositol + phosphate  (intracellular)
   Genes: MA3_01175
   KEGG R01187

2. dTDP-6-deoxy-L-talose:NADP+ 4-oxidoreductase, EC 1.1.1.133, 1.1.1.134
   H(+) + dTDP-4-dehydro-6-deoxy-L-mannose(2-) + NADPH <-> NADP(+) + dTDP-6-deoxy-beta-L-mannose  (intracellular)
   Genes: MA3_01630
   KEGG R02776, R02777